Purine catabolism in Listeria monocytogenes ATCC 19115
Subsystem of Listeria_monocytogenes_4b_F2365 (opencobra/cobratoolbox), a genome-scale metabolic model of Listeria monocytogenes ATCC 19115. It holds 8 reactions and 7 genes.

1. 5aizc decarboxylase
   H+ + 5-amino-1-(5-phospho-D-ribosyl)imidazole-4-carboxylate -> CO2 + 5-amino-1-(5-phospho-D-ribosyl)imidazole  (cytosol)
   Genes: 265669.14.peg.1786 or 265669.14.peg.1787

2. 5'-nucleotidase (IMP), EC 3.1.3.5, 3.1.3.99
   H2O + IMP -> phosphate + Inosine  (cytosol)
   Genes: 265669.14.peg.147

3. purine-nucleoside phosphorylase (Inosine), EC 2.4.2.1, 2.4.2.15
   phosphate + Inosine <-> Hypoxanthine + alpha-D-Ribose 1-phosphate  (cytosol)
   Genes: 265669.14.peg.1968 or 265669.14.peg.1870

4. purine-nucleoside phosphorylase (Deoxyinosine), EC 2.4.2.1, 2.4.2.4
   phosphate + Deoxyinosine <-> Hypoxanthine + 2-Deoxy-D-ribose 1-phosphate  (cytosol)
   Genes: 265669.14.peg.1968 or 265669.14.peg.1870

5. purine-nucleoside phosphorylase (Deoxyadenosine), EC 2.4.2.1
   phosphate + 2-deoxyadenosine <-> Adenine + 2-Deoxy-D-ribose 1-phosphate  (cytosol)
   Genes: 265669.14.peg.1968 or 265669.14.peg.1870

6. purine-nucleoside phosphorylase (Deoxyguanosine), EC 2.4.2.1, 2.4.2.4
   phosphate + Deoxyguanosine <-> 2-Deoxy-D-ribose 1-phosphate + Guanine  (cytosol)
   Genes: 265669.14.peg.1968 or 265669.14.peg.1870

7. purine-nucleoside phosphorylase (Guanosine), EC 2.4.2.1, 2.4.2.15
   phosphate + Guanosine <-> Guanine + alpha-D-Ribose 1-phosphate  (cytosol)
   Genes: 265669.14.peg.1968 or 265669.14.peg.1870

8. xanthine phosphoribosyltransferase, EC 2.4.2.22, 2.4.2.8
   5-Phospho-alpha-D-ribose 1-diphosphate + Xanthine -> Diphosphate + Xanthosine 5'-phosphate  (cytosol)
   Genes: 265669.14.peg.231 or 265669.14.peg.1899

Genes: 265669.14.peg.1786, 265669.14.peg.1787, 265669.14.peg.147, 265669.14.peg.1968, 265669.14.peg.1870, 265669.14.peg.231, 265669.14.peg.1899